One subsystem of Path2Models BMID000000140486, a genome-scale metabolic model of Legionella pneumophila (strain Lens): 29 reactions and 21 genes.
The model assigns no subsystems; reactions are grouped by the KEGG pathway of their KEGG reaction, so a group may be only a fragment of its pathway. Arrows are two-way because the pipeline did not curate directions.

1. 5-phosphoribosylamine:diphosphate phospho-alpha-D-ribosyltransferase (glutamate-amidating), EC 2.4.2.14
   H2O + L-glutamine zwitterion + 5-phosphoribosyl diphosphate <-> diphosphate(3-) + 5-phosphonato-D-ribosylaminium(1-) + L-glutamate  (intracellular)
   Genes: lpl1639

2. hydrogen-carbonate:L-glutamine amido-ligase (ADP-forming, carbamate-phosphorylating), EC 6.3.5.5
   H2O + 2 ATP + L-glutamine zwitterion + bicarbonate <-> 2 H(+) + carbamoyl phosphate(2-) + 2 ADP + L-glutamate + phosphate  (intracellular)
   Genes: lpl2000 or lpl2550

3. carbamoyl-phosphate:L-aspartate carbamoyltransferase, EC 2.1.3.2
   H(+) + N-carbamoyl-L-aspartate(2-) + phosphate <-> carbamoyl phosphate(2-) + L-aspartate(1-)  (intracellular)
   Genes: lpl0622

4. IMP:L-aspartate ligase (GDP-forming), EC 6.3.4.4
   H(+) + IMP(2-) + L-aspartate(1-) + GTP <-> 2 H(+) + GDP(2-) + N(6)-(1,2-dicarboxylatoethyl)-AMP(4-) + phosphate  (intracellular)
   Genes: lpl0526

5. N6-(1,2-dicarboxyethyl)AMP AMP-lyase (fumarate-forming), EC 4.3.2.2
   AMP + fumarate(2-) <-> N(6)-(1,2-dicarboxylatoethyl)-AMP(4-)  (intracellular)
   Genes: lpl0834

6. L-Asparagine amidohydrolase, EC 3.5.1.1, 3.5.1.38, 3.5.5.4
   NH4(+) + L-aspartate(1-) <-> L-asparagine zwitterion + H2O  (intracellular)
   Genes: lpl2786

7. L-aspartate:ammonia ligase (AMP-forming), EC 6.3.1.1, 6.3.5.4
   H(+) + diphosphate(3-) + AMP + L-asparagine zwitterion <-> NH4(+) + ATP + L-aspartate(1-)  (intracellular)
   Genes: lpl2786

8. L-Aspartic acid:oxygen oxidoreductase (deaminating), EC 1.4.3.15, 1.4.3.16, 1.4.3.2
   H2O + dioxygen + L-aspartate(1-) <-> NH4(+) + hydrogen peroxide + oxaloacetate  (intracellular)
   Genes: lpl0833

9. L-Alanine:NAD+ oxidoreductase (deaminating), EC 1.4.1.1
   H2O + L-alanine zwitterion + NAD(+) <-> H(+) + NADH(2-) + NH4(+) + pyruvate  (intracellular)
   Genes: lpl0955

10. Succinate-semialdehyde:NAD+ oxidoreductase, EC 1.2.1.16, 1.2.1.24
   2 H(+) + NADH(2-) + succinate(2-) <-> 4-oxobutanoate + H2O + NAD(+)  (intracellular)
   Genes: lpl1442

11. L-glutamate:NAD+ oxidoreductase (deaminating), EC 1.4.1.2, 1.4.1.3, 1.4.1.4
   H2O + NAD(+) + L-glutamate <-> H(+) + NADH(2-) + NH4(+) + 2-oxoglutarate  (intracellular)
   Genes: lpl0299 or lpl1444 or lpl0073

12. L-Aspartate:2-oxoglutarate aminotransferase, EC 2.6.1.1
   oxaloacetate + L-glutamate <-> 2-oxoglutarate + L-aspartate(1-)  (intracellular)
   Genes: lpl0073

13. 4-aminobutanoate:2-oxoglutarate aminotransferase, EC 2.6.1.19
   4-oxobutanoate + L-glutamate <-> 4-aminobutanoate + 2-oxoglutarate  (intracellular)
   Genes: lpl0293

14. 4-aminobutyrate transaminase (pyruvate dependent), EC 2.6.1.-, 2.6.1.96
   4-oxobutanoate + L-alanine zwitterion <-> 4-aminobutanoate + pyruvate  (intracellular)
   Genes: lpl0293

15. L-Alanine:2-oxoglutarate aminotransferase, EC 2.6.1.2
   pyruvate + L-glutamate <-> 2-oxoglutarate + L-alanine zwitterion  (intracellular)
   Genes: lpl0955 or lpl0073

16. L-glutamate:NAD+ oxidoreductase (transaminating), EC 1.4.1.14
   H(+) + NADH(2-) + 2-oxoglutarate + L-glutamine zwitterion <-> NAD(+) + 2 L-glutamate  (intracellular)
   Genes: lpl0073 or lpl0299 or lpl1444

17. L-Glutamate:ammonia ligase (ADP-forming), EC 6.3.1.2
   H(+) + L-glutamine zwitterion + ADP + phosphate <-> NH4(+) + ATP + L-glutamate  (intracellular)
   Genes: lpl1315 or lpl2178 or lpl0295

18. L-Glutamine amidohydrolase, EC 1.4.1.13, 1.4.7.1, 3.5.1.2, 3.5.1.38, 4.3.3.6, 6.3.5.4, 6.3.5.5
   H2O + L-glutamine zwitterion <-> NH4(+) + L-glutamate  (intracellular)
   Genes: lpl0295 or lpl1315 or lpl2178

19. (S)-1-pyrroline-5-carboxylate:NAD+ oxidoreductase, EC 1.5.1.-, 1.5.1.12
   2 H2O + (S)-1-pyrroline-5-carboxylate + NAD(+) <-> H(+) + NADH(2-) + L-glutamate  (intracellular)
   Genes: lpl1655

20. (S)-1-pyrroline-5-carboxylate:NADP+ oxidoreductase, EC 1.5.1.12
   2 H2O + (S)-1-pyrroline-5-carboxylate + NADP(+) <-> H(+) + NADPH + L-glutamate  (intracellular)
   Genes: lpl1655

21. L-glutamine:D-fructose-6-phosphate isomerase (deaminating), EC 2.6.1.16
   L-glutamine zwitterion + beta-D-fructofuranose 6-phosphate(2-) <-> 2-ammonio-2-deoxy-D-glucopyranose 6-phosphate(1-) + L-glutamate  (intracellular)
   Genes: lpl2748

22. L-aspartate:L-glutamine amido-ligase (AMP-forming), EC 6.3.5.4
   H2O + ATP + L-glutamine zwitterion + L-aspartate(1-) <-> H(+) + diphosphate(3-) + AMP + L-asparagine zwitterion + L-glutamate  (intracellular)
   Genes: lpl2786

23. L-Glutamate:NADP+ oxidoreductase (transaminating), EC 1.4.1.13
   H(+) + 2-oxoglutarate + L-glutamine zwitterion + NADPH <-> NADP(+) + 2 L-glutamate  (intracellular)
   Genes: lpl0073 or lpl0299 or lpl1444

24. L-Glutamate:NADP+ oxidoreductase (deaminating), EC 1.4.1.13, 1.4.1.2, 1.4.1.3, 1.4.1.4
   H2O + NADP(+) + L-glutamate <-> H(+) + NH4(+) + 2-oxoglutarate + NADPH  (intracellular)
   Genes: lpl0073 or lpl0299 or lpl1444

25. Succinate-semialdehyde:NADP+ oxidoreductase, EC 1.2.1.16, 1.2.1.79
   2 H(+) + succinate(2-) + NADPH <-> 4-oxobutanoate + H2O + NADP(+)  (intracellular)
   Genes: lpl1442

26. L-Citrulline:L-aspartate ligase (AMP-forming), EC 6.3.4.5
   H(+) + diphosphate(3-) + AMP + (N(omega)-L-arginino)succinate(1-) <-> L-citrulline zwitterion + ATP + L-aspartate(1-)  (intracellular)
   Genes: lpl0532

27. L-alanine:oxaloacetate aminotransferase, EC 2.6.1.12
   pyruvate + L-aspartate(1-) <-> L-alanine zwitterion + oxaloacetate  (intracellular)
   Genes: lpl0955

28. L-Alanine:glyoxylate aminotransferase, EC 2.6.1.44
   pyruvate + glycine <-> L-alanine zwitterion + glyoxylate  (intracellular)
   Genes: lpl0955

29. 2-(Nomega-L-arginino)succinate arginine-lyase (fumarate-forming), EC 4.3.2.1
   L-argininium(1+) + fumarate(2-) <-> (N(omega)-L-arginino)succinate(1-)  (intracellular)
   Genes: lpl0533

Genes: lpl1639, lpl0834, lpl0526, lpl2000, lpl2550, lpl0622, lpl2786, lpl0833, lpl0073, lpl0532, lpl0533, lpl0955, lpl1442, lpl0299, lpl1444, lpl0293, lpl1315, lpl2178, lpl0295, lpl1655, lpl2748

Subsystem: Alanine, aspartate and glutamate metabolism